Pathway: Streptomycin biosynthesis - Klebsiella pneumoniae blaNDM-1
KEGG pathway kpb00521
Organism: Klebsiella pneumoniae blaNDM-1 (Prokaryotes > Bacteria > Enterobacteria > Klebsiella)
Derived from the reference map by orthology, which does not show that the pathway is active here.
Class: Metabolism > Biosynthesis of other secondary metabolites

Streptomycin is an aminocyclitol-aminoglycoside antibiotic produced by Streptomyces griseus. Streptomycin consists of aminocyclitol (streptidine), 6-deoxyhexose (streptose), and N-methyl-L-glucosamine moieties, which are formed by independent biosynthetic pathways. All of the moieties are derived from D-glucose. The streptidine moiety is synthesized via myo-inositol, which is then oxidized at C-1 and transaminated to give scyllo-inosamine. After phosphorylation, the compound is transamidinated by arginine. The same procedure is repeated at the C-3 position. The streptose moiety is made from D-glucose via a dTDP-glucose pathway. The exact biosynthetic route for the N-methyl-L-glucosamine moiety is unknown, though the biosynthetic gene cluster have been proposed.

dTDP-L-Rha biosynthesis, Glc-1P => dTDP-L-Rha (module M00793, partly present):
(1) D-Glucose 1-phosphate => dTDP-glucose. dTTP + D-Glucose 1-phosphate <=> Diphosphate + dTDP-glucose (R02328, EC 2.7.7.24). Catalysed by glucose-1-phosphate thymidylyltransferase: FH42_17805.
(2) dTDP-glucose => dTDP-4-oxo-6-deoxy-D-glucose. dTDP-glucose <=> dTDP-4-oxo-6-deoxy-D-glucose + H2O (R06513, EC 4.2.1.46). Catalysed by dTDP-glucose 4,6-dehydratase: FH42_17800.
(3) dTDP-4-oxo-6-deoxy-D-glucose => dTDP-4-dehydro-beta-L-rhamnose. Reaction R06514. No gene is listed for this step.
(4) dTDP-4-dehydro-beta-L-rhamnose => dTDP-L-rhamnose. Reaction R02777. No gene is listed for this step.

Further reactions:
* D-Glucose 1-phosphate <=> D-Glucose 6-phosphate (R08639, EC 5.4.2.2). Catalysed by phosphoglucomutase: FH42_24595.
* 1D-myo-Inositol 3-phosphate => myo-Inositol. 1D-myo-Inositol 3-phosphate + H2O <=> myo-Inositol + Orthophosphate (R01187, EC 3.1.3.25). Catalysed by myo-inositol-1(or 4)-monophosphatase: FH42_18600, FH42_24185, FH42_10430.
* myo-Inositol => 2,4,6/3,5-Pentahydroxycyclohexanone. myo-Inositol + NAD+ <=> 2,4,6/3,5-Pentahydroxycyclohexanone + NADH + H+ (R01183, EC 1.1.1.18). Catalysed by myo-inositol 2-dehydrogenase / D-chiro-inositol 1-dehydrogenase: FH42_23485, FH42_19790.
* D-Glucose => D-Glucose 6-phosphate. ATP + D-Glucose <=> ADP + D-Glucose 6-phosphate (R00299, EC 2.7.1.2). Catalysed by glucokinase: glk (FH42_09805).

Compounds on the reference map, across all species:
D-Glucose; D-Glucose 6-phosphate; D-Glucose 1-phosphate; myo-Inositol; Streptomycin; dTDP-4-dehydro-beta-L-rhamnose; 2,4,6/3,5-Pentahydroxycyclohexanone; dTDP-glucose; Streptidine 6-phosphate; Streptomycin 6-phosphate; 1-Amino-1-deoxy-scyllo-inositol; Dihydrostreptomycin 6-phosphate; 1-Amino-1-deoxy-scyllo-inositol 4-phosphate; 1-Guanidino-1-deoxy-scyllo-inositol 4-phosphate; 1D-1-Guanidino-3-amino-1,3-dideoxy-scyllo-inositol; dTDP-L-rhamnose; dTDP-L-dihydrostreptose; 1D-myo-Inositol 3-phosphate; 1-Guanidino-1-deoxy-scyllo-inositol; 1D-1-Guanidino-1-deoxy-3-dehydro-scyllo-inositol; O-(1->4)-alpha-L-Dihydrostreptosyl-streptidine 6-phosphate; NDP-N-methyl-L-glucosamine; N1-Amidinostreptamine 6-phosphate; dTDP-4-oxo-6-deoxy-D-glucose

Related pathways:
* Polyketide sugar unit biosynthesis
